Fatty acid oxidation in Serratia liquefaciens
Subsystem of Serratia_liquefaciens_S45_bc45_testmultiplegenomes (TheMEMOLab/SalmonMicrobialGenomeAtlas_SMGA), a genome-scale metabolic model of Serratia liquefaciens. It holds 22 reactions and 13 genes.

reaction | equation | compartment | EC | gene rule | PMID
2AGPEAT181: 2-acyl-glycerophospho-ethanolamine acyltransferase (n-C18:1) | 2-Acyl-sn-glycero-3-phosphoethanolamine (n-C18:1) + ATP + octadecenoate (n-C18:1) → AMP + phosphatidylethanolamine (dioctadec-11-enoyl, n-C18:1) + Diphosphate | cytosol | - | Serratia_liquefaciens_S45_bc45__testmultiplegenomes.RAST.CDS.2970 or Serratia_liquefaciens_S45_bc45__testmultiplegenomes.RAST.CDS.2970 | -
2AGPGAT161: 2-acyl-glycerophospho-glycerol acyltransferase (n-C16:1) | 2-Acyl-sn-glycero-3-phosphoglycerol (n-C16:1) + ATP + Hexadecenoate (n-C16:1) → AMP + Phosphatidylglycerol (dihexadec-9-enoyl, n-C16:1) + Diphosphate | cytosol | - | Serratia_liquefaciens_S45_bc45__testmultiplegenomes.RAST.CDS.2970 or Serratia_liquefaciens_S45_bc45__testmultiplegenomes.RAST.CDS.2970 | -
2AGPGAT181: 2-acyl-glycerophospho-glycerol acyltransferase (n-C18:1) | 2-Acyl-sn-glycero-3-phosphoglycerol (n-C18:1) + ATP + octadecenoate (n-C18:1) → AMP + Phosphatidylglycerol (dioctadec-11-enoyl, n-C18:1) + Diphosphate | cytosol | - | Serratia_liquefaciens_S45_bc45__testmultiplegenomes.RAST.CDS.2970 or Serratia_liquefaciens_S45_bc45__testmultiplegenomes.RAST.CDS.2970 | -
ACACT2r: acetyl-CoA C-acyltransferase (butanoyl-CoA) (r) | Acetyl-CoA + Butanoyl-CoA ⇌ 3-Oxohexanoyl-CoA + Coenzyme A | cytosol | 2.3.1.16, 2.3.1.9 | (Serratia_liquefaciens_S45_bc45__testmultiplegenomes.RAST.CDS.701 or Serratia_liquefaciens_S45_bc45__testmultiplegenomes.RAST.CDS.3482 or Serratia_liquefaciens_S45_bc45__testmultiplegenomes.RAST.CDS.1648) or (Serratia_liquefaciens_S45_bc45__testmultiplegenomes.RAST.CDS.701 or Serratia_liquefaciens_S45_bc45__testmultiplegenomes.RAST.CDS.5356) | -
ACACT3r: acetyl-CoA C-acyltransferase (hexanoyl-CoA) (r) | Acetyl-CoA + Hexanoyl-CoA (n-C6:0CoA) ⇌ 3-Oxooctanoyl-CoA + Coenzyme A | cytosol | 2.3.1.9 | Serratia_liquefaciens_S45_bc45__testmultiplegenomes.RAST.CDS.701 or Serratia_liquefaciens_S45_bc45__testmultiplegenomes.RAST.CDS.3482 or Serratia_liquefaciens_S45_bc45__testmultiplegenomes.RAST.CDS.1648 | -
ACACT4r: acetyl-CoA C-acyltransferase (octanoyl-CoA) (r) | Acetyl-CoA + Octanoyl-CoA (n-C8:0CoA) ⇌ 3-Oxodecanoyl-CoA + Coenzyme A | cytosol | 2.3.1.16, 2.3.1.9 | (Serratia_liquefaciens_S45_bc45__testmultiplegenomes.RAST.CDS.701 or Serratia_liquefaciens_S45_bc45__testmultiplegenomes.RAST.CDS.3482 or Serratia_liquefaciens_S45_bc45__testmultiplegenomes.RAST.CDS.1648) or (Serratia_liquefaciens_S45_bc45__testmultiplegenomes.RAST.CDS.701 or Serratia_liquefaciens_S45_bc45__testmultiplegenomes.RAST.CDS.3482 or Serratia_liquefaciens_S45_bc45__testmultiplegenomes.RAST.CDS.1648) | -
ACACT5r: acetyl-CoA C-acyltransferase (decanoyl-CoA) (r) | Acetyl-CoA + Decanoyl-CoA (n-C10:0CoA) ⇌ 3-Oxododecanoyl-CoA + Coenzyme A | cytosol | 2.3.1.9 | (Serratia_liquefaciens_S45_bc45__testmultiplegenomes.RAST.CDS.701 or Serratia_liquefaciens_S45_bc45__testmultiplegenomes.RAST.CDS.3482 or Serratia_liquefaciens_S45_bc45__testmultiplegenomes.RAST.CDS.1648) or (Serratia_liquefaciens_S45_bc45__testmultiplegenomes.RAST.CDS.701 or Serratia_liquefaciens_S45_bc45__testmultiplegenomes.RAST.CDS.3482 or Serratia_liquefaciens_S45_bc45__testmultiplegenomes.RAST.CDS.1648) | -
ACACT6r: acetyl-CoA C-acyltransferase (dodecanoyl-CoA) (r) | Acetyl-CoA + Dodecanoyl-CoA (n-C12:0CoA) ⇌ 3-Oxotetradecanoyl-CoA + Coenzyme A | cytosol | 2.3.1.16, 2.3.1.9 | (Serratia_liquefaciens_S45_bc45__testmultiplegenomes.RAST.CDS.701 or Serratia_liquefaciens_S45_bc45__testmultiplegenomes.RAST.CDS.1648 or Serratia_liquefaciens_S45_bc45__testmultiplegenomes.RAST.CDS.3482) or (Serratia_liquefaciens_S45_bc45__testmultiplegenomes.RAST.CDS.3482 or Serratia_liquefaciens_S45_bc45__testmultiplegenomes.RAST.CDS.1648 or Serratia_liquefaciens_S45_bc45__testmultiplegenomes.RAST.CDS.701) | -
ACACT7r: acetyl-CoA C-acyltransferase (tetradecanoyl-CoA) (r) | Acetyl-CoA + Tetradecanoyl-CoA (n-C14:0CoA) ⇌ 3-oxopalmitoyl-CoA(4-) + Coenzyme A | cytosol | 2.3.1.155, 2.3.1.16, 2.3.1.9 | Serratia_liquefaciens_S45_bc45__testmultiplegenomes.RAST.CDS.3482 or Serratia_liquefaciens_S45_bc45__testmultiplegenomes.RAST.CDS.1648 or Serratia_liquefaciens_S45_bc45__testmultiplegenomes.RAST.CDS.701 | -
ACCOAC: Acetyl Coenzyme A Carboxylase | Acetyl-CoA + ATP + Bicarbonate → ADP + proton + Malonyl-CoA + hydrogenphosphate | cytosol | 6.4.1.2 | Serratia_liquefaciens_S45_bc45__testmultiplegenomes.RAST.CDS.3038 or Serratia_liquefaciens_S45_bc45__testmultiplegenomes.RAST.CDS.3530 | -
MCOATA: Malonyl Coenzyme A-Acp Transacylase | acyl carrier protein + Malonyl-CoA ⇌ Coenzyme A + Malonyl-[acyl-carrier protein] | cytosol | 2.3.1.-, 2.3.1.0, 2.3.1.39 | (Serratia_liquefaciens_S45_bc45__testmultiplegenomes.RAST.CDS.1030 or Serratia_liquefaciens_S45_bc45__testmultiplegenomes.RAST.CDS.5269 or Serratia_liquefaciens_S45_bc45__testmultiplegenomes.RAST.CDS.1031 or Serratia_liquefaciens_S45_bc45__testmultiplegenomes.RAST.CDS.3890) or Serratia_liquefaciens_S45_bc45__testmultiplegenomes.RAST.CDS.5272 | -
ACOATA: Acetyl Coenzyme A Acp Transacylase | acyl carrier protein + Acetyl-CoA ⇌ Acetyl-ACP + Coenzyme A | cytosol | 2.3.1.-, 2.3.1.179, 2.3.1.180 | Serratia_liquefaciens_S45_bc45__testmultiplegenomes.RAST.CDS.5269 or Serratia_liquefaciens_S45_bc45__testmultiplegenomes.RAST.CDS.1030 or Serratia_liquefaciens_S45_bc45__testmultiplegenomes.RAST.CDS.3890 or Serratia_liquefaciens_S45_bc45__testmultiplegenomes.RAST.CDS.1031 | -
FACOAE120: fatty-acid-CoA thioesterase (dodecanoate) | Dodecanoyl-CoA (n-C12:0CoA) + Water → Coenzyme A + laurate + proton | cytosol | 3.1.2.2 | Serratia_liquefaciens_S45_bc45__testmultiplegenomes.RAST.CDS.792 | -
FACOAE141: fatty-acid-CoA thioesterase (tetradecenoate) | Water + Tetradecenoyl-CoA (n-C14:1CoA) → Coenzyme A + proton + tetradecenoate (n-C14:1) | cytosol | - | Serratia_liquefaciens_S45_bc45__testmultiplegenomes.RAST.CDS.792 | -
2AGPEAT141: 2-acyl-glycerophospho-ethanolamine acyltransferase (n-C14:1) | 2-Acyl-sn-glycero-3-phosphoethanolamine (n-C14:1) + ATP + tetradecenoate (n-C14:1) → AMP + phosphatidylethanolamine (ditetradec-7-enoyl, n-C14:1) + Diphosphate | cytosol | - | Serratia_liquefaciens_S45_bc45__testmultiplegenomes.RAST.CDS.2970 or Serratia_liquefaciens_S45_bc45__testmultiplegenomes.RAST.CDS.2970 | -
FACOAE160: fatty-acid-CoA thioesterase (hexadecanoate) | Water + Palmitoyl-CoA (n-C16:0CoA) → Coenzyme A + proton + Hexadecanoate (n-C16:0) | cytosol | 3.1.2.2, 3.1.2.22 | Serratia_liquefaciens_S45_bc45__testmultiplegenomes.RAST.CDS.792 | -
2AGPEAT160: 2-acyl-glycerophospho-ethanolamine acyltransferase (n-C16:0) | 2-Acyl-sn-glycero-3-phosphoethanolamine (n-C16:0) + ATP + Hexadecanoate (n-C16:0) → AMP + phosphatidylethanolamine (dihexadecanoyl, n-C16:0) + Diphosphate | cytosol | 2.3.1.40 | Serratia_liquefaciens_S45_bc45__testmultiplegenomes.RAST.CDS.2970 or Serratia_liquefaciens_S45_bc45__testmultiplegenomes.RAST.CDS.2970 | -
2AGPGAT160: 2-acyl-glycerophospho-glycerol acyltransferase (n-C16:0) | 2-Acyl-sn-glycero-3-phosphoglycerol (n-C16:0) + ATP + Hexadecanoate (n-C16:0) → AMP + Phosphatidylglycerol (dihexadecanoyl, n-C16:0) + Diphosphate | cytosol | - | Serratia_liquefaciens_S45_bc45__testmultiplegenomes.RAST.CDS.2970 or Serratia_liquefaciens_S45_bc45__testmultiplegenomes.RAST.CDS.2970 | -
FACOAE180: fatty-acid-CoA thioesterase (octadecanoate) | Water + Stearoyl-CoA (n-C18:0CoA) → Coenzyme A + proton + octadecanoate (n-C18:0) | cytosol | 3.1.2.2 | Serratia_liquefaciens_S45_bc45__testmultiplegenomes.RAST.CDS.792 | -
2AGPEAT180: 2-acyl-glycerophospho-ethanolamine acyltransferase (n-C18:0) | 2-Acyl-sn-glycero-3-phosphoethanolamine (n-C18:0) + ATP + octadecanoate (n-C18:0) → AMP + phosphatidylethanolamine (dioctadecanoyl, n-C18:0) + Diphosphate | cytosol | 2.3.1.40 | Serratia_liquefaciens_S45_bc45__testmultiplegenomes.RAST.CDS.2970 or Serratia_liquefaciens_S45_bc45__testmultiplegenomes.RAST.CDS.2970 | -
2AGPGAT180: 2-acyl-glycerophospho-glycerol acyltransferase (n-C18:0) | 2-Acyl-sn-glycero-3-phosphoglycerol (n-C18:0) + ATP + octadecanoate (n-C18:0) → AMP + Phosphatidylglycerol (dioctadecanoyl, n-C18:0) + Diphosphate | cytosol | - | Serratia_liquefaciens_S45_bc45__testmultiplegenomes.RAST.CDS.2970 or Serratia_liquefaciens_S45_bc45__testmultiplegenomes.RAST.CDS.2970 | -
HMR_0197: fatty-acid-CoA thioesterase (tetradecanoate) | Water + Tetradecanoyl-CoA (n-C14:0CoA) → Coenzyme A + proton + tetradecanoate (n-C14:0) | cytosol | - | Serratia_liquefaciens_S45_bc45__testmultiplegenomes.RAST.CDS.792 | -

Genes: Serratia_liquefaciens_S45_bc45__testmultiplegenomes.RAST.CDS.2970, Serratia_liquefaciens_S45_bc45__testmultiplegenomes.RAST.CDS.701, Serratia_liquefaciens_S45_bc45__testmultiplegenomes.RAST.CDS.3482, Serratia_liquefaciens_S45_bc45__testmultiplegenomes.RAST.CDS.1648, Serratia_liquefaciens_S45_bc45__testmultiplegenomes.RAST.CDS.5356, Serratia_liquefaciens_S45_bc45__testmultiplegenomes.RAST.CDS.3038, Serratia_liquefaciens_S45_bc45__testmultiplegenomes.RAST.CDS.3530, Serratia_liquefaciens_S45_bc45__testmultiplegenomes.RAST.CDS.5269, Serratia_liquefaciens_S45_bc45__testmultiplegenomes.RAST.CDS.1030, Serratia_liquefaciens_S45_bc45__testmultiplegenomes.RAST.CDS.3890, Serratia_liquefaciens_S45_bc45__testmultiplegenomes.RAST.CDS.1031, Serratia_liquefaciens_S45_bc45__testmultiplegenomes.RAST.CDS.792, Serratia_liquefaciens_S45_bc45__testmultiplegenomes.RAST.CDS.5272